One subsystem of AGORA2 Staphylococcus aureus subsp aureus 21282, a genome-scale metabolic model of Staphylococcus aureus subsp aureus 21282, version 2.01: 23 reactions and 14 genes.

- 2 ATP + L-glutamine + H2O + Bicarbonate => 2 ADP + Carbamoyl phosphate + L-glutamate + 2 H+ + phosphate in the cytosol. Carbamoyl-Phosphate Synthase (Glutamine-Hydrolysing) (EC 6.3.5.5), encoded by 904753.3.1342_4.peg or 904753.3.1343_1.peg.
- L-aspartate + Carbamoyl phosphate => N-Carbamoyl-L-aspartate + H+ + phosphate in the cytosol. aspartate carbamoyltransferase (EC 2.1.3.2), encoded by 904753.3.1340_5.peg.
- (S)-dihydroorotate + H2O <=> N-Carbamoyl-L-aspartate + H+ in the cytosol. Dihydroorotase (EC 3.5.2.3), encoded by 904753.3.1341_6.peg.
- ATP + L-glutamine + H2O + UTP => ADP + CTP + L-glutamate + 2 H+ + phosphate in the cytosol. CTP Synthase (Glutamine) (EC 6.3.4.2), encoded by 904753.3.1763_19.peg.
- (S)-dihydroorotate + Ubiquinone-8 => Orotate + Ubiquinol-8 in the cytosol. dihydoorotic acid dehydrogenase (quinone8) (EC 1.3.5.2), encoded by 904753.3.303_7.peg.
- Orotate + 5-Phospho-alpha-D-ribose 1-diphosphate => Orotidine 5-phosphate + Diphosphate in the cytosol. Orotidine-5-phosphate pyrophosphate phosphoribosyltransferase (EC 2.4.2.10), encoded by 904753.3.1345_13.peg.
- H+ + Orotidine 5-phosphate => CO2 + UMP in the cytosol. Orotidine-5-Phosphate Decarboxylase (EC 4.1.1.23), encoded by 904753.3.1344_14.peg.
- (S)-dihydroorotate + Menaquinone 8 => Menaquinol 8 + Orotate in the cytosol. dihydroorotic acid (menaquinone-8) (EC 1.3.5.2), encoded by 904753.3.303_7.peg.
- ATP + Uridine => ADP + H+ + UMP in the cytosol. Uridine Kinase (ATP:Uridine) (EC 2.7.1.213, 2.7.1.48), encoded by SA21282_RS11190.
- Cytidine + dCTP => CMP + dCDP + H+ in the cytosol. cytidine kinase (dCTP:Cytidine) (EC 2.7.1.48), encoded by SA21282_RS11190.
- Cytidine + dUTP => CMP + dUDP + H+ in the cytosol. cytidine kinase (dUTP:Cytidine) (EC 2.7.1.48), encoded by SA21282_RS11190.
- Cytidine + dATP => CMP + dADP + H+ in the cytosol. cytidine kinase (dATP:Cytidine) (EC 2.7.1.48), encoded by SA21282_RS11190.
- Cytidine + dGTP => CMP + dGDP + H+ in the cytosol. cytidine kinase (dGTP:Cytidine) (EC 2.7.1.48), encoded by SA21282_RS11190.
- Cytidine + dTTP => CMP + dTDP + H+ in the cytosol. cytidine kinase (dTTP:Cytidine) (EC 2.7.1.48), encoded by SA21282_RS11190.
- GTP + Uridine => GDP + H+ + UMP in the cytosol. uridine kinase (GTP:Uridine) (EC 2.7.1.48), encoded by SA21282_RS11190.
- ITP(3-) + Uridine => H+ + IDP(3-) + UMP in the cytosol. uridine kinase (ITP:Uridine) (EC 2.7.1.48), encoded by SA21282_RS11190.
- Uridine + UTP => H+ + UDP + UMP in the cytosol. uridine kinase (UTP:Uridine) (EC 2.7.1.48), encoded by SA21282_RS11190.
- dCTP + Uridine => dCDP + H+ + UMP in the cytosol. uridine kinase (dCTP:Uridine) (EC 2.7.1.48), encoded by SA21282_RS11190.
- dUTP + Uridine => dUDP + H+ + UMP in the cytosol. uridine kinase (dUTP:Uridine) (EC 2.7.1.48), encoded by SA21282_RS11190.
- dATP + Uridine => dADP + H+ + UMP in the cytosol. uridine kinase (dATP:Uridine) (EC 2.7.1.48), encoded by SA21282_RS11190.
- dGTP + Uridine => dGDP + H+ + UMP in the cytosol. uridine kinase (dGTP:Uridine) (EC 2.7.1.48), encoded by SA21282_RS11190.
- dTTP + Uridine => dTDP + H+ + UMP in the cytosol. uridine kinase (dTTP:Uridine) (EC 2.7.1.48), encoded by SA21282_RS11190.
- alpha-D-Ribose 5-phosphate + uracil <=> H2O + Pseudouridine 5-phosphate in the cytosol. yUMP synthetase (EC 4.2.1.70), encoded by (SA21282_RS08245 and SA21282_RS04595) or (SA21282_RS11770 and unknown genes and SA21282_RS10670 and unknown gene and SA21282_RS03455).

Subsystem: Pyrimidine synthesis